L_lactis_NZ9000 (DriesClose/Validation-PaRMMoSaHN): L-arginine biosynthesis III (via N-acetyl-L-citrulline)
Organism: an organism or community that the file does not name
8 reactions and 8 genes.

1. hydrogen-carbonate:L-glutamine amido-ligase (ADP-forming, carbamate-phosphorylating) (rxn00414_c0), EC 6.3.5.5, 2.7.2.9
   H2O + 2 ATP + L-Glutamine + H2CO3 -> Phosphate + 2 H+ + 2 ADP + L-Glutamate + Carbamoylphosphate  (cytosol)
   Genes: KDHFCO_04675 and KDHFCO_05715

2. Acetyl-CoA:L-glutamate N-acetyltransferase (rxn00192_c0), EC 2.3.1.1
   L-Glutamate + Acetyl-CoA -> H+ + CoA + N-Acetyl-L-glutamate  (cytosol)
   Genes: KDHFCO_09130

3. ATP:N-acetyl-L-glutamate 5-phosphotransferase (rxn01917_c0), EC 2.7.2.8
   ATP + N-Acetyl-L-glutamate <-> ADP + n-acetylglutamyl-phosphate  (cytosol)
   Genes: KDHFCO_09120

4. N-acetyl-L-glutamate-5-semialdehyde:NADP+ 5-oxidoreductase (phosphrylating) (rxn02465_c0), EC 1.2.1.38
   Phosphate + NADP + 2-Acetamido-5-oxopentanoate <-> H+ + NADPH + n-acetylglutamyl-phosphate  (cytosol)
   Genes: KDHFCO_09135

5. N2-Acetyl-L-ornithine:2-oxoglutarate aminotransferase (rxn01637_c0), EC 2.6.1.11, 2.6.1.69
   2-Oxoglutarate + N-Acetylornithine <-> L-Glutamate + 2-Acetamido-5-oxopentanoate  (cytosol)
   Genes: KDHFCO_09125

6. L-Citrulline:L-aspartate ligase (AMP-forming) (rxn01434_c0), EC 6.3.4.5
   ATP + Citrulline + L-Aspartate -> PPi + 2 H+ + AMP + L-Argininosuccinate  (cytosol)
   Genes: KDHFCO_00740

7. 2-(Nomega-L-arginino)succinate arginine-lyase (fumarate-forming) (rxn00802_c0), EC 4.3.2.1
   L-Argininosuccinate <-> L-Arginine + Fumarate  (cytosol)
   Genes: KDHFCO_00745

8. rxn07456 (rxn07456_c0), EC 6.3.5.5, 2.7.2.9
   2 ATP + NH3 + H2CO3 -> Phosphate + 2 H+ + 2 ADP + Carbamoylphosphate  (cytosol)
   Genes: KDHFCO_04675 and KDHFCO_05715

Genes: KDHFCO_09130, KDHFCO_04675, KDHFCO_05715, KDHFCO_00745, KDHFCO_00740, KDHFCO_09125, KDHFCO_09120, KDHFCO_09135